One subsystem of EMBL GEMs Bifidobacterium angulatum DSM 20098 JCM 7096, a genome-scale metabolic model of Bifidobacterium angulatum DSM 20098 JCM 7096: 7 reactions and 7 genes.
The model file names no subsystems; reactions are grouped by the subsystem or pathway that their identifiers have in BiGG, VMH, KEGG or MetaCyc, so a group may be only a fragment of its pathway.

1. Alanyl aminopeptidase (cys-gly), EC 3.4.13.18
   Cys-Gly + H2O -> L-Cysteine + Glycine  (cytosol)
   Genes: pepN

2. Sulfate adenyltransferase, EC 2.7.7.4
   ATP + GTP + H2O + Sulfate -> Adenosine 5'-phosphosulfate + GDP + Phosphate + Diphosphate  (cytosol)
   Genes: tuf

3. Adenylyl-sulfate kinase, EC 2.7.1.25
   Adenosine 5'-phosphosulfate + ATP -> ADP + H+ + 3'-Phosphoadenylyl sulfate  (cytosol)
   Genes: WP_047750136.1

4. Phosphoadenylyl-sulfate reductase (thioredoxin), EC 1.8.4.8
   3'-Phosphoadenylyl sulfate + Reduced thioredoxin -> 2 H+ + Adenosine 3',5'-bisphosphate + Sulfite + Oxidized thioredoxin  (cytosol)
   Genes: trxA

5. 3',5'-bisphosphate nucleotidase, EC 3.1.3.7
   H2O + Adenosine 3',5'-bisphosphate -> AMP + Phosphate  (cytosol)
   Genes: BBAG_RS02365

6. Serine O-acetyltransferase, EC 2.3.1.30
   Acetyl-CoA + L-Serine <-> O-Acetyl-L-serine + Coenzyme A  (cytosol)
   Genes: WP_081443770.1

7. Cysteine synthase, EC 2.5.1.65
   O-Acetyl-L-serine + Hydrogen sulfide -> Acetate + L-Cysteine + H+  (cytosol)
   Genes: BBAG_RS04850

Genes: WP_047750136.1, pepN, BBAG_RS02365, BBAG_RS04850, trxA, tuf, WP_081443770.1

Subsystem: Cysteine Metabolism